# Cardiolipin Biosynthesis CL(20:4(5Z,8Z,11Z,14Z)/16:0/18:2(9Z,12Z)/16:1(9Z)) (SMP0681923)

Organism: Rattus norvegicus
Category: Metabolite Pathway / Metabolic
Propagated by homology from SMP0233527

## Summary
Cardiolipin (CL) is an important component of the inner mitochondrial membrane where it constitutes about 20% of the total lipid composition. It is essential for the optimal function of numerous enzymes that are involved in mitochondrial energy metabolism (Wikipedia). Cardiolipin biosynthesis occurs mainly in the mitochondria, but there also exists an alternative synthesis route for CDP-diacylglycerol that takes place in the endoplasmic reticulum. This second route may supplement this pathway. All membrane-localized enzymes are coloured dark green in the image. First, dihydroxyacetone phosphate (or glycerone phosphate) from glycolysis is used by the cytosolic enzyme glycerol-3-phosphate dehydrogenase [NAD(+)] to synthesize sn-glycerol 3-phosphate. Second, the mitochondrial outer membrane enzyme glycerol-3-phosphate acyltransferase esterifies an acyl-group to the sn-1 position of sn-glycerol 3-phosphate to form 1-acyl-sn-glycerol 3-phosphate (lysophosphatidic acid or LPA). Third, the enzyme 1-acyl-sn-glycerol-3-phosphate acyltransferase converts LPA into phosphatidic acid (PA or 1,2-diacyl-sn-glycerol 3-phosphate) by esterifying an acyl-group to the sn-2 position of the glycerol backbone. PA is then transferred to the inner mitochondrial membrane to continue cardiolipin synthesis. Fourth, magnesium-dependent phosphatidate cytidylyltransferase catalyzes the conversion of PA into CDP-diacylglycerol. Fifth, CDP-diacylglycerol--glycerol-3-phosphate 3-phosphatidyltransferase synthesizes phosphatidylglycerophosphate (PGP). Sixth, phosphatidylglycerophosphatase and protein-tyrosine phosphatase dephosphorylates PGP to form phosphatidylglycerol (PG). Last, cardiolipin synthase catalyzes the synthesis of cardiolipin by transferring a phosphatidyl group from a second CDP-diacylglycerol to PG. It requires a divalent metal cation cofactor.

## References
PMID 15057822, PMID 22673903, PMID 15489334, PMID 15632090